AGORA2 Klebsiella pneumoniae subsp pneumoniae KPNIH17: Phenylalanine metabolism
Organism: Klebsiella pneumoniae subsp pneumoniae KPNIH17
29 reactions and 57 genes.
Reactions are grouped by the subsystem they have in other AGORA2 strains.

- 3-hydroxycinnamic acid + proton + Nicotinamide adenine dinucleotide - reduced + O2 -> 2,3-dihydroxicinnamic acid + Water + Nicotinamide adenine dinucleotide in the cytoplasm. 3-hydroxycinnamate hydroxylase (EC 1.14.13.-), encoded by KPNIH17_RS13925. MetaNetX MNXR156.
- 2,3-dihydroxicinnamic acid + O2 -> proton + 2-hydroxy-6-ketononatrienedioate in the cytoplasm. 2,3-dihydroxycinnamate 1,2-dioxygenase (EC 1.13.11.16), encoded by KPNIH17_RS13930. MetaNetX MNXR1547.
- Water + 2-hydroxy-6-ketononatrienedioate -> Fumarate + proton + 2-Oxopent-4-enoate in the cytoplasm. 2-hydroxy-6-ketononotrienedioate hydrolase (EC 3.7.1.14), encoded by KPNIH17_RS13935 or KPNIH17_RS19590. MetaNetX MNXR79300.
- Water + 2-Oxopent-4-enoate -> 4-Hydroxy-2-oxopentanoate in the cytoplasm. 2-oxopent-4-enoate hydratase (EC 4.2.1.80), encoded by KPNIH17_RS13940 or WP_002908598.1. MetaNetX MNXR69594.
- 4-Hydroxy-2-oxopentanoate -> Acetaldehyde + Pyruvate in the cytoplasm. 4-hydroxy-2-oxopentanoate aldolase (EC 4.1.3.39), encoded by KPNIH17_RS13950 or WP_004151836.1 or KPNIH17_RS13950 or WP_004151836.1. MetaNetX MNXR2997.
- 3-(3-hydroxy-phenyl)propionate + proton + Nicotinamide adenine dinucleotide - reduced + O2 -> 3-(2,3-Dihydroxyphenyl)propanoate + Water + Nicotinamide adenine dinucleotide in the cytoplasm. 3-(3-hydroxy-phenyl)propionate hydroxylase (EC 1.14.13.-), encoded by KPNIH17_RS13925. MetaNetX MNXR162.
- 3-(2,3-Dihydroxyphenyl)propanoate + O2 -> proton + 2-Hydroxy-6-oxonona-2,4-diene-1,9-dioate in the cytoplasm. 2,3-dihydroxypheylpropionate 1,2-dioxygenase (EC 1.13.11.16), encoded by KPNIH17_RS13930. MetaNetX MNXR75896.
- Water + 2-Hydroxy-6-oxonona-2,4-diene-1,9-dioate -> proton + 2-Oxopent-4-enoate + Succinate in the cytoplasm. 2-hydroxy-6-ketonona-2,4-dienedioic acid hydrolase (EC 3.7.1.-), encoded by KPNIH17_RS13935 or KPNIH17_RS19590. MetaNetX MNXR71753.
- L-Arogenate + proton -> Carbon dioxide + Water + L-phenylalanine in the cytoplasm. L-Arogenate hydro-lyase (EC 4.2.1.51), encoded by 1128951.3.1421_14.peg. MetaNetX MNXR8552.
- 2-Oxoglutarate + L-phenylalanine <-> L-glutamate + keto-phenylpyruvate in the cytoplasm. Phenylalanine Transaminase (EC 2.6.1.1, 2.6.1.42, 2.6.1.5, 2.6.1.57, 2.6.1.58, 2.6.1.9), encoded by 1128951.3.1100_21.peg or 1128951.3.1118_21.peg or 1128951.3.1444_21.peg or 1128951.3.2501_21.peg or 1128951.3.2505_16.peg or 1128951.3.2966_21.peg or 1128951.3.3405_16.peg or 1128951.3.3473_21.peg or 1128951.3.5327_20.peg or 1128951.3.650_21.peg or 1128951.3.651_21.peg. Rhea 25155; KEGG R00694; MetaNetX MNXR102631.
- L-Arogenate + 2-Oxoglutarate <-> L-glutamate + Prephenate in the cytoplasm. L-arogenate aminotransferase, encoded by WP_004174227.1 or KPNIH17_RS23660.
- L-Arogenate + Oxaloacetate <-> L-aspartate + Prephenate in the cytoplasm. L-arogenate:2-oxoglutarate aminotransferase (EC 2.6.1.57), encoded by 1128951.3.1100_21.peg or 1128951.3.1118_21.peg or 1128951.3.1444_21.peg or 1128951.3.2501_21.peg or 1128951.3.2505_16.peg or 1128951.3.2966_21.peg or 1128951.3.3405_16.peg or 1128951.3.3473_21.peg or 1128951.3.5327_20.peg or 1128951.3.650_21.peg or 1128951.3.651_21.peg. MetaNetX MNXR8691.
- proton + Prephenate -> Carbon dioxide + Water + keto-phenylpyruvate in the cytoplasm. prephenate dehydratase (EC 4.2.1.51), encoded by 1128951.3.1336_10_13.peg or 1128951.3.1421_14.peg. MetaNetX MNXR4404.
- O2 + keto-phenylpyruvate -> 2-Hydroxyphenylacetate + Carbon dioxide in the cytoplasm. Phenylpyruvate:Oxygen Oxidoreductase (Hydroxylating, Decarboxylating) (EC 1.13.11.27), encoded by KPNIH17_RS13885 or WP_004151843.1 or KPNIH17_RS13885 or WP_004151843.1. Rhea 31110; KEGG R01372; MetaNetX MNXR103126.
- proton + L-phenylalanine -> Carbon dioxide + 2-phenylethanamine in the cytoplasm. L-Phenylalanine Carboxy-Lyase (EC 4.1.1.28, 4.1.1.53), encoded by KPNIH17_RS08245 or WP_004151857.1. Rhea 19720; KEGG R00699; MetaNetX MNXR102650.
- L-phenylalanine <-> trans-Cinnamate + Ammonium in the cytoplasm. L-Phenylalanine ammonia-lyase, encoded by WP_002895420.1 or KPNIH17_RS25485.
- D-Erythrose 4-phosphate + Water + Phosphoenolpyruvate -> 2-Dehydro-3-deoxy-D-arabino-heptonate 7-phosphate + hydrogenphosphate in the cytoplasm. 3-deoxy-D-arabino-heptulosonate 7-phosphate synthetase (EC 4.1.2.15), encoded by (KPNIH17_RS13710 or KPNIH17_RS25345 or KPNIH17_RS20985) and unknown genes. MetaNetX MNXR1486.
- 2-Dehydro-3-deoxy-D-arabino-heptonate 7-phosphate -> 3-Dehydroquinate + hydrogenphosphate in the cytoplasm. 3-dehydroquinate synthase (EC 4.2.3.4), encoded by KPNIH17_RS17235 or WP_002920264.1. MetaNetX MNXR1594.
- 3-Dehydroquinate -> 3-Dehydroshikimate + Water in the cytoplasm. 3-dehydroquinate dehydratase, irreversible (EC 4.2.1.10), encoded by KPNIH17_RS18740 or KPNIH17_RS22890 or WP_002918732.1. MetaNetX MNXR55233.
- 3-Dehydroshikimate + proton + Nicotinamide adenine dinucleotide phosphate - reduced <-> Nicotinamide adenine dinucleotide phosphate + Shikimate in the cytoplasm. shikimate dehydrogenase (EC 1.1.1.25), encoded by KPNIH17_RS13895 or KPNIH17_RS21930 or KPNIH17_RS02450 or KPNIH17_RS18730 or WP_002884583.1 or WP_002908801.1 or WP_002891619.1 or KPNIH17_RS10765 or WP_002888460.1 or WP_002919126.1. MetaNetX MNXR55917.
- ATP + Shikimate -> ADP + proton + Shikimate 5-phosphate in the cytoplasm. shikimate kinase (EC 2.7.1.71), encoded by 1128951.3.1211_3.peg or 1128951.3.2111_1.peg. MetaNetX MNXR4842.
- Phosphoenolpyruvate + Shikimate 5-phosphate <-> 5-O-(1-Carboxyvinyl)-3-phosphoshikimate + hydrogenphosphate in the cytoplasm. 3-phosphoshikimate 1-carboxyvinyltransferase (EC 2.5.1.19), encoded by 1128951.3.3492_6.peg. MetaNetX MNXR4464.
- 5-O-(1-Carboxyvinyl)-3-phosphoshikimate -> chorismate + hydrogenphosphate in the cytoplasm. chorismate synthase (EC 4.2.3.5), encoded by 1128951.3.235_9.peg. MetaNetX MNXR1160.
- chorismate -> Prephenate in the cytoplasm. chorismate mutase (EC 5.4.99.5), encoded by 1128951.3.1336_10_13.peg or 1128951.3.1338_10_23.peg. MetaNetX MNXR1159.
- Nicotinamide adenine dinucleotide + Quinate <-> 3-Dehydroquinate + proton + Nicotinamide adenine dinucleotide - reduced in the cytoplasm. Quinate:NAD+ 5-oxidoreductase, encoded by WP_002907558.1.
- proton + Melilotate + Nicotinamide adenine dinucleotide - reduced + O2 -> 3-(2,3-Dihydroxyphenyl)propanoate + Water + Nicotinamide adenine dinucleotide in the cytoplasm. Melilotate 3-monooxygenase (EC 1.14.13.4), encoded by KPNIH17_RS13925. MetaNetX MNXR7422.
- Pyrroloquinoline-quinone + Quinate -> 3-Dehydroquinate + Reduced pyrroloquinoline-quinone in the cytoplasm. Quinate:pyrroloquinoline-quinone 5-oxidoreductase (EC 1.1.99.25), encoded by KPNIH17_RS13235. MetaNetX MNXR84091.
- Water + Nicotinamide adenine dinucleotide + phenylacetaldehyde -> 2 proton + Nicotinamide adenine dinucleotide - reduced + phenylacetate in the cytoplasm. Phenylacetaldehyde:NAD+ Oxidoreductase Phenylalanine Metabolism Styrene Degradation (EC 1.2.1.5), encoded by KPNIH17_RS15195 or WP_004151587.1. MetaNetX MNXR652.
- ATP + Coenzyme A + phenylacetate -> AMP + phenylacetyl-CoA(4-) + Diphosphate in the cytoplasm. Phenylacetate Coenzyme A Ligase (EC 6.2.1.30), encoded by KPNIH17_RS15120. Rhea 20959; KEGG R02539; MetaNetX MNXR102315.

Genes: KPNIH17_RS13925, 1128951.3.1421_14.peg, 1128951.3.1336_10_13.peg, 1128951.3.1338_10_23.peg, 1128951.3.235_9.peg, KPNIH17_RS13710, KPNIH17_RS25345, KPNIH17_RS20985, KPNIH17_RS13930, KPNIH17_RS17235, WP_002920264.1, KPNIH17_RS18740, KPNIH17_RS22890, WP_002918732.1, KPNIH17_RS13935, KPNIH17_RS19590, KPNIH17_RS13950, WP_004151836.1, WP_004174227.1, KPNIH17_RS23660, 1128951.3.1100_21.peg, 1128951.3.1118_21.peg, 1128951.3.1444_21.peg, 1128951.3.2501_21.peg, 1128951.3.2505_16.peg, 1128951.3.2966_21.peg, 1128951.3.3405_16.peg, 1128951.3.3473_21.peg, 1128951.3.5327_20.peg, 1128951.3.650_21.peg, 1128951.3.651_21.peg, KPNIH17_RS13940, WP_002908598.1, KPNIH17_RS15120, KPNIH17_RS08245, WP_004151857.1, KPNIH17_RS13885, WP_004151843.1, 1128951.3.3492_6.peg, WP_002895420.1, KPNIH17_RS25485, WP_002907558.1, KPNIH17_RS13235, KPNIH17_RS13895, KPNIH17_RS21930, KPNIH17_RS02450, KPNIH17_RS18730, WP_002884583.1, WP_002908801.1, WP_002891619.1, KPNIH17_RS10765, WP_002888460.1, WP_002919126.1, 1128951.3.1211_3.peg, 1128951.3.2111_1.peg, KPNIH17_RS15195, WP_004151587.1